One subsystem of Path2Models BMID000000142647, a genome-scale metabolic model of Synechocystis sp. PCC 6803 substr. PCC-P: 1 reaction and 1 gene.
The model assigns no subsystems; reactions are grouped by the KEGG pathway of their KEGG reaction, so a group may be only a fragment of its pathway. Arrows are two-way because the pipeline did not curate directions.

1. R04147, EC 5.1.1.17
   isopenicillin N(1-) <=> penicillin N(1-)  (intracellular)
   Genes: MetaCyc_GJOT_1163_MONOMER

Subsystem: Penicillin and cephalosporin biosynthesis